A KEGG organism pathway
Organism: Vibrio coralliilyticus OCN014 (Prokaryotes > Bacteria > other Gammaproteobacteria > Vibrio)
Genes are placed on KEGG's reference pathway by orthology. The organism may not use every step.
Only part of this genome's gene assignments is listed here.

Reaction sequence 1
(1) Glycerone phosphate <=> D-Glyceraldehyde 3-phosphate. D-Glyceraldehyde 3-phosphate <=> Glycerone phosphate (R01015, EC 5.3.1.1). Catalysed by triosephosphate isomerase (TIM): JV59_00190.
(2) D-Glyceraldehyde 3-phosphate <=> 3-Phospho-D-glyceroyl phosphate. D-Glyceraldehyde 3-phosphate + Orthophosphate + NAD+ <=> 3-Phospho-D-glyceroyl phosphate + NADH + H+ (R01061, EC 1.2.1.12). Catalysed by glyceraldehyde 3-phosphate dehydrogenase (phosphorylating): JV59_17460, JV59_28270.
(3) 3-Phospho-D-glyceroyl phosphate <=> 3-Phospho-D-glycerate. ATP + 3-Phospho-D-glycerate <=> ADP + 3-Phospho-D-glyceroyl phosphate (R01512, EC 2.7.2.3). Catalysed by phosphoglycerate kinase: JV59_01065.
(4) 3-Phospho-D-glycerate <=> 2-Phospho-D-glycerate. 2-Phospho-D-glycerate <=> 3-Phospho-D-glycerate (R01518, EC 5.4.2.12). Catalysed by 2,3-bisphosphoglycerate-independent phosphoglycerate mutase: JV59_00290.
(5) 2-Phospho-D-glycerate <=> Phosphoenolpyruvate. 2-Phospho-D-glycerate <=> Phosphoenolpyruvate + H2O (R00658, EC 4.2.1.11). Catalysed by enolase 1/2/3: eno (JV59_36895).
(6) Phosphoenolpyruvate => Pyruvate. ATP + Pyruvate <=> ADP + Phosphoenolpyruvate (R00200, EC 2.7.1.40). Catalysed by pyruvate kinase: JV59_01110, JV59_34425.

Reaction sequence 2
(1) Oxaloacetate + Propanoyl-CoA <=> 2-Methylcitrate. 2-Methylcitrate + CoA <=> Propanoyl-CoA + Oxaloacetate + H2O (R00931, EC 2.3.3.5). Catalysed by 2-methylcitrate synthase: JV59_31860.
(2) 2-Methylcitrate => 2-Methyl-trans-aconitate. 2-Methylcitrate <=> 2-Methyl-trans-aconitate + H2O (R11263, EC 4.2.1.117). Catalysed by 2-methylcitrate dehydratase (2-methyl-trans-aconitate forming): JV59_31855.
(3) 2-Methyl-trans-aconitate <=> (Z)-But-2-ene-1,2,3-tricarboxylate (R11264, EC 5.3.3.-). Catalysed by 2-methylaconitate isomerase: JV59_31850.
(4) (Z)-But-2-ene-1,2,3-tricarboxylate <=> (2S,3R)-3-Hydroxybutane-1,2,3-tricarboxylate. (2S,3R)-3-Hydroxybutane-1,2,3-tricarboxylate <=> (Z)-But-2-ene-1,2,3-tricarboxylate + H2O (R04425, EC 4.2.1.99). Catalysed by aconitate hydratase 2 / 2-methylisocitrate dehydratase: JV59_01570.
(5) (2S,3R)-3-Hydroxybutane-1,2,3-tricarboxylate <=> Succinate. (2S,3R)-3-Hydroxybutane-1,2,3-tricarboxylate <=> Pyruvate + Succinate (R00409, EC 4.1.3.30). Catalysed by methylisocitrate lyase: prpB (JV59_31865).
(6) Succinate <=> Fumarate. Quinone + Succinate <=> Hydroquinone + Fumarate (R02164, EC 1.3.5.1). Catalysed by succinate dehydrogenase flavoprotein subunit: sdhA (JV59_35505); succinate dehydrogenase iron-sulfur subunit: sdhB (JV59_35500); succinate dehydrogenase membrane anchor subunit: sdhD (JV59_35510); succinate dehydrogenase iron-sulfur subunit: JV59_38320; succinate dehydrogenase subunit D: JV59_38330.
(7) Fumarate <=> (S)-Malate. (S)-Malate <=> Fumarate + H2O (R01082, EC 4.2.1.2). Catalysed by fumarate hydratase, class I: JV59_33025; fumarate hydratase, class II: aspA (JV59_20695).
(8) (S)-Malate <=> Oxaloacetate. (S)-Malate + NAD+ <=> Oxaloacetate + NADH + H+ (R00342, EC 1.1.1.37). Catalysed by malate dehydrogenase: JV59_37375.

Reaction sequence 3
(1) Oxaloacetate + Acetyl-CoA <=> Citrate. Citrate + CoA <=> Acetyl-CoA + H2O + Oxaloacetate (R00351, EC 2.3.3.1, 2.3.3.5). Catalysed by citrate synthase: gltA (JV59_35520); 2-methylcitrate synthase: JV59_31860.
(2) Citrate => Isocitrate. Citrate <=> cis-Aconitate + H2O (R01325, EC 4.2.1.3). Catalysed by aconitate hydratase 2 / 2-methylisocitrate dehydratase: JV59_01570. Then: Isocitrate <=> cis-Aconitate + H2O (R01900, EC 4.2.1.3). Catalysed by aconitate hydratase 2 / 2-methylisocitrate dehydratase: JV59_01570. Alternatively: Citrate <=> Isocitrate (R01324, EC 4.2.1.3). Catalysed by aconitate hydratase 2 / 2-methylisocitrate dehydratase: JV59_01570.
(3) Isocitrate => 2-Oxoglutarate. Isocitrate + NADP+ <=> Oxalosuccinate + NADPH + H+ (R01899, EC 1.1.1.42). Catalysed by isocitrate dehydrogenase: JV59_28480. Then: Oxalosuccinate <=> 2-Oxoglutarate + CO2 (R00268, EC 1.1.1.42). Catalysed by isocitrate dehydrogenase: JV59_28480. Alternatively: Isocitrate + NADP+ <=> 2-Oxoglutarate + CO2 + NADPH + H+ (R00267, EC 1.1.1.42). Catalysed by isocitrate dehydrogenase: JV59_28480.

Reaction sequence 4
(1) Acetyl-CoA <=> Acetyl phosphate. Acetyl-CoA + Orthophosphate <=> CoA + Acetyl phosphate (R00230, EC 2.3.1.8). Catalysed by phosphate acetyltransferase: JV59_34220; phosphate acetyltransferase: JV59_33965.
(2) Acetyl phosphate <=> Acetate. ATP + Acetate <=> ADP + Acetyl phosphate (R00315, EC 2.7.2.1). Catalysed by acetate kinase: JV59_18195, JV59_33960.

Reaction sequence 5 (genes listed for only part of it)
(1) alpha-D-Glucose => alpha-D-Glucose 6-phosphate. Reaction R01786 or R02189 or R09085.
(2) alpha-D-Glucose 6-phosphate <=> D-Fructose 6-phosphate (R13199, EC 5.3.1.9). Catalysed by glucose-6-phosphate isomerase: pgi (JV59_00500).
(3) D-Fructose 6-phosphate => D-Fructose 1,6-bisphosphate. ATP + D-Fructose 6-phosphate <=> ADP + D-Fructose 1,6-bisphosphate (R00756, EC 2.7.1.11). Catalysed by 6-phosphofructokinase 1: JV59_00150.
(4) D-Fructose 1,6-bisphosphate <=> Glycerone phosphate + D-Glyceraldehyde 3-phosphate (R01068, EC 4.1.2.13). Catalysed by fructose-bisphosphate aldolase, class II: JV59_01070, JV59_29615.
(5) Glycerone phosphate <=> D-Glyceraldehyde 3-phosphate. Reaction R01015 (JV59_00190), as in step 1 of reaction sequence 1.
(6) D-Glyceraldehyde 3-phosphate <=> 3-Phospho-D-glyceroyl phosphate. Reaction R01061 (JV59_17460, JV59_28270), as in step 2 of reaction sequence 1.
(7) 3-Phospho-D-glyceroyl phosphate <=> 3-Phospho-D-glycerate. Reaction R01512 (JV59_01065), as in step 3 of reaction sequence 1.
(8) 3-Phospho-D-glycerate <=> 2-Phospho-D-glycerate. Reaction R01518 (JV59_00290), as in step 4 of reaction sequence 1.
(9) 2-Phospho-D-glycerate <=> Phosphoenolpyruvate. Reaction R00658 (eno), as in step 5 of reaction sequence 1.
(10) Phosphoenolpyruvate => Pyruvate. Reaction R00200 (JV59_01110, JV59_34425), as in step 6 of reaction sequence 1.

Reaction sequence 6 (genes listed for only part of it)
(1) CO2 + D-Ribulose 1,5-bisphosphate => 3-Phospho-D-glycerate. Reaction R00024.
(2) 3-Phospho-D-glycerate <=> 3-Phospho-D-glyceroyl phosphate. Reaction R01512 (JV59_01065), as in step 3 of reaction sequence 1.
(3) 3-Phospho-D-glyceroyl phosphate <=> D-Glyceraldehyde 3-phosphate. Reaction R01061 (JV59_17460, JV59_28270), as in step 2 of reaction sequence 1.
(4) D-Glyceraldehyde 3-phosphate <=> Glycerone phosphate. Reaction R01015 (JV59_00190), as in step 1 of reaction sequence 1.
(5) D-Glyceraldehyde 3-phosphate + Glycerone phosphate <=> D-Fructose 1,6-bisphosphate. Reaction R01068 (JV59_01070, JV59_29615), as in step 4 of reaction sequence 5.
(6) D-Fructose 1,6-bisphosphate => D-Fructose 6-phosphate. D-Fructose 1,6-bisphosphate + H2O <=> D-Fructose 6-phosphate + Orthophosphate (R00762, EC 3.1.3.11). Catalysed by fructose-1,6-bisphosphatase II: JV59_38400; fructose-1,6-bisphosphatase I: JV59_26230.
(7) D-Fructose 6-phosphate + D-Glyceraldehyde 3-phosphate <=> D-Erythrose 4-phosphate + D-Xylulose 5-phosphate. Reaction R01067.
(8) D-Erythrose 4-phosphate + Glycerone phosphate => Sedoheptulose 1,7-bisphosphate. Sedoheptulose 1,7-bisphosphate <=> Glycerone phosphate + D-Erythrose 4-phosphate (R01829, EC 4.1.2.13). Catalysed by fructose-bisphosphate aldolase, class II: JV59_01070, JV59_29615.
(9) From the product of step 7: D-Erythrose 4-phosphate + D-Fructose 6-phosphate <=> Sedoheptulose 7-phosphate + D-Glyceraldehyde 3-phosphate. Reaction R08575.
(10) From the product of step 8: Sedoheptulose 1,7-bisphosphate => Sedoheptulose 7-phosphate. Reaction R01845.
(11) Sedoheptulose 7-phosphate + D-Glyceraldehyde 3-phosphate <=> D-Ribose 5-phosphate + D-Xylulose 5-phosphate. Reaction R01641.
(12) D-Ribose 5-phosphate <=> D-Ribulose 5-phosphate (R01056, EC 5.3.1.6). Catalysed by ribose 5-phosphate isomerase A: JV59_37035.
(13) From the product of step 11: D-Xylulose 5-phosphate <=> D-Ribulose 5-phosphate. Reaction R01529.
(14) D-Ribulose 5-phosphate => D-Ribulose 1,5-bisphosphate. Reaction R01523.

Reaction sequence 7 (genes listed for only part of it)
(1) beta-D-Glucose 6-phosphate => D-Glucono-1,5-lactone 6-phosphate. beta-D-Glucose 6-phosphate + NADP+ <=> D-Glucono-1,5-lactone 6-phosphate + NADPH + H+ (R02736, EC 1.1.1.363, 1.1.1.49). Catalysed by glucose-6-phosphate 1-dehydrogenase: JV59_20245. Alternatively: beta-D-Glucose 6-phosphate + NAD+ <=> D-Glucono-1,5-lactone 6-phosphate + NADH + H+ (R10907, EC 1.1.1.363). Catalysed by glucose-6-phosphate 1-dehydrogenase: JV59_20245.
(2) D-Glucono-1,5-lactone 6-phosphate => 6-Phospho-D-gluconate. Reaction R02035.
(3) 6-Phospho-D-gluconate => D-Ribulose 5-phosphate. 6-Phospho-D-gluconate + NADP+ <=> D-Ribulose 5-phosphate + CO2 + NADPH + H+ (R01528, EC 1.1.1.44). Catalysed by 6-phosphogluconate dehydrogenase: JV59_17130, JV59_20255. Alternatively: 6-Phospho-D-gluconate + NAD+ <=> D-Ribulose 5-phosphate + CO2 + NADH + H+ (R10221, EC 1.1.1.343). Catalysed by 6-phosphogluconate dehydrogenase: JV59_17130, JV59_20255.

Reaction sequence 8 (genes listed for only part of it)
(1) Glycine + Lipoylprotein => [Protein]-S8-aminomethyldihydrolipoyllysine + CO2. Reaction R03425.
(2) [Protein]-S8-aminomethyldihydrolipoyllysine + Tetrahydrofolate <=> Dihydrolipoylprotein + 5,10-Methylenetetrahydrofolate + Ammonia (R04125, EC 2.1.2.10). Catalysed by glycine cleavage system T protein (aminomethyltransferase): gcvT (JV59_21120).
(3) Dihydrolipoylprotein => Lipoylprotein. Dihydrolipoylprotein + NAD+ <=> Lipoylprotein + NADH + H+ (R03815, EC 1.8.1.4). Catalysed by dihydrolipoyl dehydrogenase: JV59_00040, JV59_01485.
(4) From the substrate of step 2: Glycine + Tetrahydrofolate => Ammonia + 5,10-Methylenetetrahydrofolate. Glycine + Tetrahydrofolate + NAD+ <=> 5,10-Methylenetetrahydrofolate + Ammonia + CO2 + NADH + H+ (R01221, EC 1.4.1.27). Catalysed by dihydrolipoyl dehydrogenase: JV59_00040, JV59_01485; glycine cleavage system T protein (aminomethyltransferase): gcvT.

Reaction sequence 9 (genes listed for only part of it)
(1) 3-Phospho-D-glycerate => 3-Phosphonooxypyruvate. Reaction R01513.
(2) 3-Phosphonooxypyruvate => O-Phospho-L-serine. O-Phospho-L-serine + 2-Oxoglutarate <=> 3-Phosphonooxypyruvate + L-Glutamate (R04173, EC 2.6.1.52). Catalysed by phosphoserine aminotransferase: JV59_33600.
(3) O-Phospho-L-serine => L-Serine. O-Phospho-L-serine + H2O <=> L-Serine + Orthophosphate (R00582, EC 3.1.3.3). Catalysed by phosphoserine phosphatase: JV59_02195.

Further reactions
Acetyl-CoA => Malonyl-CoA. ATP + Acetyl-CoA + HCO3- <=> ADP + Orthophosphate + Malonyl-CoA (R00742, EC 6.4.1.2). Catalysed by acetyl-CoA carboxylase, biotin carboxylase subunit: JV59_38180; acetyl-CoA carboxylase carboxyl transferase subunit alpha: JV59_26920; acetyl-CoA carboxylase carboxyl transferase subunit beta: JV59_30085, JV59_35075; acetyl-CoA carboxylase biotin carboxyl carrier protein: JV59_38175.
3-Hydroxypropionyl-CoA => Propenoyl-CoA. 3-Hydroxypropionyl-CoA <=> Propenoyl-CoA + H2O (R03045, EC 4.2.1.17). Catalysed by 3-hydroxyacyl-CoA dehydrogenase / enoyl-CoA hydratase / 3-hydroxybutyryl-CoA epimerase: fadJ (JV59_34865); 3-hydroxyacyl-CoA dehydrogenase / enoyl-CoA hydratase / 3-hydroxybutyryl-CoA epimerase / enoyl-CoA isomerase: fadB (JV59_39385).
Crotonoyl-CoA <=> (S)-3-Hydroxybutanoyl-CoA. (S)-3-Hydroxybutanoyl-CoA <=> Crotonoyl-CoA + H2O (R03026, EC 4.2.1.17). Catalysed by 3-hydroxyacyl-CoA dehydrogenase / enoyl-CoA hydratase / 3-hydroxybutyryl-CoA epimerase: fadJ; 3-hydroxyacyl-CoA dehydrogenase / enoyl-CoA hydratase / 3-hydroxybutyryl-CoA epimerase / enoyl-CoA isomerase: fadB.
(S)-3-Hydroxybutanoyl-CoA <=> Acetoacetyl-CoA. (S)-3-Hydroxybutanoyl-CoA + NAD+ <=> Acetoacetyl-CoA + NADH + H+ (R01975, EC 1.1.1.35). Catalysed by 3-hydroxyacyl-CoA dehydrogenase / enoyl-CoA hydratase / 3-hydroxybutyryl-CoA epimerase: fadJ; 3-hydroxyacyl-CoA dehydrogenase / enoyl-CoA hydratase / 3-hydroxybutyryl-CoA epimerase / enoyl-CoA isomerase: fadB.
Acetoacetyl-CoA <=> Acetyl-CoA. 2 Acetyl-CoA <=> CoA + Acetoacetyl-CoA (R00238, EC 2.3.1.9). Catalysed by acetyl-CoA C-acetyltransferase: JV59_18425, JV59_19605, JV59_29570.
Pyruvate => Phosphoenolpyruvate. ATP + Pyruvate + H2O <=> AMP + Phosphoenolpyruvate + Orthophosphate (R00199, EC 2.7.9.2). Catalysed by pyruvate, water dikinase: JV59_16315.
Succinate <=> Succinyl-CoA. ATP + Succinate + CoA <=> ADP + Orthophosphate + Succinyl-CoA (R00405, EC 6.2.1.5). Catalysed by succinyl-CoA synthetase alpha subunit: JV59_35480; succinyl-CoA synthetase beta subunit: sucC (JV59_35485).
Glyoxylate + L-Glutamate => 2-Oxoglutarate + Glycine. Glycine + 2-Oxoglutarate <=> Glyoxylate + L-Glutamate (R00372, EC 2.6.1.44). Catalysed by alanine-glyoxylate transaminase / serine-glyoxylate transaminase / serine-pyruvate transaminase: JV59_26275.
Glyoxylate => Glycine. L-Alanine + Glyoxylate <=> Pyruvate + Glycine (R00369, EC 2.6.1.44). Catalysed by alanine-glyoxylate transaminase / serine-glyoxylate transaminase / serine-pyruvate transaminase: JV59_26275.
Glycine => L-Serine. 5,10-Methylenetetrahydrofolate + Glycine + H2O <=> Tetrahydrofolate + L-Serine (R00945, EC 2.1.2.1). Catalysed by glycine hydroxymethyltransferase: glyA (JV59_21135).
L-Serine + Glyoxylate <=> Hydroxypyruvate + Glycine (R00588, EC 2.6.1.45). Catalysed by alanine-glyoxylate transaminase / serine-glyoxylate transaminase / serine-pyruvate transaminase: JV59_26275.
Acetate => Acetyl-CoA. ATP + Acetate + CoA <=> AMP + Diphosphate + Acetyl-CoA (R00235, EC 6.2.1.1). Catalysed by acetyl-CoA synthetase: JV59_13905.
5,10-Methylenetetrahydrofolate => 5-Methyltetrahydrofolate. 5-Methyltetrahydrofolate + NAD+ <=> 5,10-Methylenetetrahydrofolate + NADH + H+ (R07168, EC 1.5.1.54). Catalysed by methylenetetrahydrofolate reductase (NADH): metF (JV59_38390).
3-Oxopropanoate => Acetyl-CoA. 3-Oxopropanoate + CoA + NAD+ <=> Acetyl-CoA + CO2 + NADH + H+ (R00705, EC 1.2.1.18, 1.2.1.27). Catalysed by malonate-semialdehyde dehydrogenase (acetylating) / methylmalonate-semialdehyde dehydrogenase: JV59_18430, JV59_29445.
3-Oxopropanoate => Acetyl-CoA. 3-Oxopropanoate + CoA + NADP+ <=> Acetyl-CoA + CO2 + NADPH + H+ (R00706, EC 1.2.1.18). Catalysed by malonate-semialdehyde dehydrogenase (acetylating) / methylmalonate-semialdehyde dehydrogenase: JV59_18430, JV59_29445.
Oxaloacetate => Phosphoenolpyruvate. ATP + Oxaloacetate <=> ADP + Phosphoenolpyruvate + CO2 (R00341, EC 4.1.1.49). Catalysed by phosphoenolpyruvate carboxykinase (ATP): JV59_38925.
(S)-Malate <=> Acetyl-CoA + Glyoxylate. (S)-Malate + CoA <=> Acetyl-CoA + H2O + Glyoxylate (R00472, EC 2.3.3.9). Catalysed by malate synthase: JV59_22965.
Pyruvate => Acetyl-CoA. Pyruvate + CoA + NAD+ <=> Acetyl-CoA + CO2 + NADH + H+ (R00209, EC 1.2.1.104). Catalysed by pyruvate dehydrogenase E1 component: aceE (JV59_01475); dihydrolipoyl dehydrogenase: JV59_00040, JV59_01485; pyruvate dehydrogenase E2 component (dihydrolipoyllysine-residue acetyltransferase): aceF (JV59_01480).
Crotonoyl-CoA => Butanoyl-CoA. Butanoyl-CoA + NAD+ <=> Crotonoyl-CoA + NADH + H+ (R01171, EC 1.3.1.44). Catalysed by enoyl-[acyl-carrier protein] reductase / trans-2-enoyl-CoA reductase (NAD+): JV59_19360, JV59_28775.
2-Oxoglutarate => Succinyl-CoA. 2-Oxoglutarate + CoA + NAD+ <=> Succinyl-CoA + CO2 + NADH + H+ (R08549, EC 1.2.1.105). Catalysed by 2-oxoglutarate dehydrogenase E1 component: JV59_35495; dihydrolipoyl dehydrogenase: JV59_00040, JV59_01485; 2-oxoglutarate dehydrogenase E2 component (dihydrolipoamide succinyltransferase): JV59_35490.
alpha-D-Glucose 6-phosphate <=> beta-D-Fructose 6-phosphate (R02740, EC 5.3.1.9). Catalysed by glucose-6-phosphate isomerase: pgi.
Ammonia => Carbamoyl phosphate. ATP + Ammonia + HCO3- <=> ADP + Carbamoyl phosphate + H2O (R00150, EC 2.7.2.2). Catalysed by carbamate kinase: JV59_38100.
D-Gluconic acid => 6-Phospho-D-gluconate. ATP + D-Gluconic acid <=> ADP + 6-Phospho-D-gluconate (R01737, EC 2.7.1.12). Catalysed by gluconokinase: JV59_17125.
Formaldehyde => Formate. S-(Hydroxymethyl)glutathione + NAD+ <=> S-Formylglutathione + NADH + H+ (R06983, EC 1.1.1.284). Catalysed by S-(hydroxymethyl)glutathione dehydrogenase / alcohol dehydrogenase: JV59_20375.

This pathway is Carbon metabolism - Vibrio coralliilyticus OCN014.
KEGG pathway vct01200
Class: Pathway map

Modules complete in this genome
Citrate cycle, first carbon oxidation, oxaloacetate => 2-oxoglutarate (M00010)
Citrate cycle, second carbon oxidation, 2-oxoglutarate => oxaloacetate (M00011)
Glyoxylate cycle (M00012)
Glycolysis, core module involving three-carbon compounds (M00002)
Pentose phosphate pathway, non-oxidative phase, fructose-6P => ribose-5P (M00007)
Phosphate acetyltransferase-acetate kinase pathway, acetyl-CoA => acetate (M00579)
Pyruvate oxidation, pyruvate => acetyl-CoA (M00307)
Methylcitrate cycle (M00982)
